Citric Acid Cycle in an organism or community that the file does not name
Subsystem of SRR9206137.asm1 (Gibbons-Lab/2021_microbiome_course_data), a genome-scale metabolic model of an organism or community that the file does not name. It holds 16 reactions and 20 genes.
The model file names no subsystems; reactions are grouped by the subsystem or pathway that their identifiers have in BiGG, VMH, KEGG or MetaCyc, so a group may be only a fragment of its pathway.

reaction | equation | compartment | EC | gene rule | PMID
Oxoglutarate dehydrogenase (dihydrolipoamide S-succinyltransferase) | CoA + S Succinyldihydrolipoamide => Dihydrolipoamide + Succinyl-CoA | cytosol | 2.3.1.61 | k141_73_27 | -
Succinyl-CoA synthetase (ADP-forming) | ATP + CoA + Succinate <=> ADP + Phosphate + Succinyl-CoA | cytosol | 6.2.1.5 | k141_47_78 or (k141_105_101 and k141_105_102) | -
FRD | FADH2 + Fumarate => FAD + Succinate | cytosol | 1.3.5.1 | k141_47_73 | -
Fumarate reductase | Fumarate + Menaquinol 8 => Menaquinone 8 + Succinate | cytosol | - | k141_47_73 | -
Fumarate reductase | 2-Demethylmenaquinol 8 + Fumarate => 2-Demethylmenaquinone 8 + Succinate | cytosol | 1.3.99.1 | k141_47_73 | -
Fumarase | Fumarate + H2O <=> L-Malate | cytosol | 4.2.1.2 | k141_100_87 or k141_35_111 | -
Malate dehydrogenase | L-Malate + NAD+ <=> H+ + NADH + Oxaloacetate | cytosol | 1.1.1.299, 1.1.1.37 | k141_52_36 | -
Citrate synthase | Acetyl-CoA + H2O + Oxaloacetate => Citrate + CoA + H+ | cytosol | 2.3.3.1, 2.3.3.16, 2.3.3.3 | k141_67_4 | -
Aconitate hydratase | Citrate <=> Isocitrate | cytosol | 4.2.1.3 | k141_67_6 or (k141_104_27 and k141_104_28) | -
Aconitase (half-reaction B, Isocitrate hydro-lyase) | Cis-Aconitate + H2O <=> Isocitrate | cytosol | 4.2.1.3 | k141_67_6 | -
Isocitrate dehydrogenase (NADP) | Isocitrate + NADP+ <=> 2-Oxoglutarate + CO2 + NADPH | cytosol | 1.1.1.42 | k141_67_5 | -
2-Oxogluterate dehydrogenase | 2-Oxoglutarate + CoA + NAD+ => CO2 + NADH + Succinyl-CoA | cytosol | 1.2.1.52, 1.2.4.2, 1.8.1.4, 2.3.1.61 | k141_47_75 or k141_50_5 or (k141_47_75 and k141_73_27) | -
MNXR84838 | 2-Oxoglutarate + CoA + 2 Oxidized ferredoxin => CO2 + 2 Reduced ferredoxin + H+ + Succinyl-CoA | cytosol | - | k141_25_119 and k141_25_120 | -
2 oxoglutarate decarboxylase | 2-Oxoglutarate + H+ => CO2 + Succinic semialdehyde | cytosol | 4.1.1.71 | k141_10_79 or k141_7_289 | -
Aconitase (half-reaction A, Citrate hydro-lyase) | Citrate <=> Cis-Aconitate + H2O | cytosol | 4.2.1.3 | k141_67_6 | -
Succinate dehydrogenase | FADH2 + Fumarate => FAD + Succinate | cytosol | 1.3.5.1 | k141_148_43 or k141_47_73 | -

Genes: k141_67_6, k141_104_27, k141_104_28, k141_47_75, k141_50_5, k141_73_27, k141_67_4, k141_47_73, k141_100_87, k141_35_111, k141_67_5, k141_25_119, k141_25_120, k141_52_36, k141_10_79, k141_7_289, k141_148_43, k141_47_78, k141_105_101, k141_105_102